One subsystem of AGORA2 Escherichia coli KTE212, a genome-scale metabolic model of Escherichia coli KTE212, version 2.01: 44 reactions and 64 genes.

1. 1-Pyrroline-4-hydroxy-2-carboxylate aminohydrolase (decyclizing), EC 3.5.4.22
   1-Pyrroline-4-hydroxy-2-carboxylate + H2O + H+ ⇌ 2,5-Dioxopentanoate + Ammonium  (cytosol)
   Genes: A15Y_RS19285

2. 5-deoxyadenosine nuclosidase
   5-Deoxyadenosine + H2O → 5-deoxyribose + Adenine  (cytosol)

3. Trans-aconitate methyltransferase, EC 2.1.1.144
   trans-Aconitate + S-Adenosyl-L-methionine → E-3-carboxy-2-pentenedioate 6-methyl ester + S-Adenosyl-L-homocysteine  (cytosol)
   Genes: A15Y_RS14015 or WP_001286597.1

4. S-Adenosyl-L-methionine:[myelin-basic-protein]-arginine N-omega methyltransferase
   S-Adenosyl-L-methionine + [Myeline basic protein] L-arginine ⇌ S-Adenosyl-L-homocysteine + H+ + [Myeline basic protein] N(omega)-methyl-L-arginine  (cytosol)
   Genes: WP_000096011.1

5. acetylornithine transaminase, EC 2.6.1.11
   N(2)-acetyl-L-ornithine + 2-Oxoglutarate ⇌ 2-acetamido-5-oxopentanoate + L-glutamate  (cytosol)
   Genes: 1181758.3.4338_7.peg

6. glutamate 5-kinase, EC 2.7.2.11
   ATP + L-glutamate → ADP + L-Glutamate 5-phosphate  (cytosol)
   Genes: 1181758.3.380.peg

7. Glutamate-5-semialdehyde dehydrogenase, reversible, EC 1.2.1.41
   L-Glutamate 5-phosphate + H+ + NADPH ⇌ L-Glutamate 5-semialdehyde + NADP+ + phosphate  (cytosol)
   Genes: A15Y_RS20390

8. ornithine transacetylase, EC 2.3.1.35
   N(2)-acetyl-L-ornithine + L-glutamate ⇌ N-acetyl-L-glutamate(2-) + Ornithine  (cytosol)
   Genes: 1181758.3.4337.peg

9. acetylglutamate kinase, EC 2.7.2.8
   N-acetyl-L-glutamate(2-) + ATP → N-acetyl-L-gamma-glutamyl phosphate(3-) + ADP  (cytosol)
   Genes: (A15Y_RS01610 or WP_001295507.1) or (WP_001295507.1 or A15Y_RS01610)

10. L-Arginine:glycine amidinotransferase
   4-Aminobutanoate + L-arginine ⇌ 4-Guanidinobutanoate + Ornithine  (cytosol)
   Genes: A15Y_RS17425 or A15Y_RS01670 or A15Y_RS09110 or A15Y_RS21650

11. 4-Guanidinobutanoate amidinohydrolase
   4-Guanidinobutanoate + H2O ⇌ 4-Aminobutanoate + Urea  (cytosol)
   Genes: A15Y_RS19620 or WP_001469838.1

12. Adenosylmethionine Decarboxylase, EC 4.1.1.50
   S-Adenosyl-L-methionine + H+ → S-Adenosylmethioninamine + CO2  (cytosol)
   Genes: A15Y_RS21120

13. allophanate hydrolase, EC 3.5.1.54
   Allophanate + H2O + 3 H+ → 2 CO2 + 2 Ammonium  (cytosol)
   Genes: WP_001543582.1 or (A15Y_RS17970 and A15Y_RS17965)

14. amidase, EC 3.5.1.4
   4-Guanidinobutanamide + H2O → 4-Guanidinobutanoate + Ammonium  (cytosol)
   Genes: A15Y_RS20500

15. amidase, EC 3.5.1.4
   H2O + 2-Phenylacetamide → Ammonium + phenylacetate  (cytosol)
   Genes: A15Y_RS20500

16. amidase, EC 3.5.1.4
   Acetamide + H2O → Acetate + Ammonium  (cytosol)
   Genes: A15Y_RS20500

17. amidase, EC 3.5.1.4
   Acrylamide + H2O → acrylate + Ammonium  (cytosol)
   Genes: A15Y_RS20500

18. arginine decarboxylase, EC 4.1.1.19
   L-arginine + H+ → agmatinium(2+) + CO2  (cytosol)
   Genes: A15Y_RS00815 or A15Y_RS06835 or (WP_001300904.1 or WP_001544281.1)

19. agmatinase, EC 3.5.3.11
   agmatinium(2+) + H2O → Putrescine + Urea  (cytosol)
   Genes: WP_000105566.1 or A15Y_RS06840

20. Spermidine:putrescine 4-aminobutyltransferase
   Putrescine + Spermidine ⇌ trimethylenediaminium + Homospermidine  (cytosol)
   Genes: WP_001295694.1 or A15Y_RS01700

21. Putrescine:putrescine 4-aminobutyltransferase (ammonia-forming)
   2 Putrescine ⇌ Homospermidine + Ammonium  (cytosol)
   Genes: WP_001295694.1 or A15Y_RS01700

22. Putrescine Transaminase, EC 2.6.1.29
   2-Oxoglutarate + Putrescine → 4-Aminobutanal + L-glutamate  (cytosol)
   Genes: WP_001301395.1 or A15Y_RS06130

23. Arginine racemase
   L-arginine ⇌ D-arginine  (cytosol)
   Genes: A15Y_RS02365 or A15Y_RS09580

24. Arginine succinyltransferase, EC 2.3.1.109
   L-arginine + Succinyl-CoA → CoA + H+ + N2-Succinyl-L-arginine  (cytosol)
   Genes: WP_000989419.1 or A15Y_RS12750

25. Succinylarginine dihydrolase, EC 2.6.1.69
   2 H2O + 2 H+ + N2-Succinyl-L-arginine → CO2 + 2 Ammonium + N2-Succinyl-L-ornithine  (cytosol)
   Genes: A15Y_RS12760 or WP_000995016.1

26. Succinylornithine transaminase, EC 2.6.1.81
   2-Oxoglutarate + N2-Succinyl-L-ornithine → L-glutamate + N2-Succinyl-L-glutamate 5-semialdehyde  (cytosol)
   Genes: A15Y_RS12745

27. Succinylglutamic semialdehyde dehydrogenase, EC 1.2.1.71
   H2O + NAD+ + N2-Succinyl-L-glutamate 5-semialdehyde → 2 H+ + NADH + N2-Succinyl-L-glutamate  (cytosol)
   Genes: A15Y_RS12755

28. Succinylglutamate desuccinylase, EC 3.5.1.96
   H2O + N2-Succinyl-L-glutamate → L-glutamate + Succinate  (cytosol)
   Genes: (A15Y_RS12765 or WP_000368506.1) or (A15Y_RS12765 or WP_000368506.1)

29. Carbamate kinase
   ATP + CO2 + Ammonium → ADP + Carbamoyl phosphate + 2 H+  (cytosol)
   Genes: A15Y_RS19675 or WP_000855388.1 or A15Y_RS18790 or WP_000661619.1

30. N-acetylornithine carbamoyltransferase, EC 2.1.3.9
   N(2)-acetyl-L-ornithine + Carbamoyl phosphate → N-Acetyl-L-citrulline + phosphate  (cytosol)
   Genes: A15Y_RS06850 or WP_000087280.1 or WP_000098614.1 or A15Y_RS09105

31. Creatinine iminohydrolase
   creatinine + H2O + H+ ⇌ N-Methylhydantoin + Ammonium  (cytosol)
   Genes: A15Y_RS15170 or WP_001176295.1

32. L-Erythro-4-Hydroxyglutamate:2-Oxoglutarate Aminotransferase, EC 2.6.1.1
   2-Oxoglutarate + erythro-4-hydroxy-L-glutamate(1-) → 4-hydroxy-2-oxoglutarate(2-) + L-glutamate  (cytosol)
   Genes: WP_000462687.1 or A15Y_RS16915

33. 2-dehydro-3-deoxy-phosphogluconate aldolase, EC 4.1.2.14
   4-hydroxy-2-oxoglutarate(2-) ⇌ glyoxylate + Pyruvate  (cytosol)
   Genes: (A15Y_RS12235 and A15Y_RS12235) or A15Y_RS12235

34. gamma-glutamyl-gamma aminobutyric acid dehydrogenase, EC 1.2.1.-
   gamma-glutamyl-gamma-butyraldehyde + H2O + NADP+ ⇌ gamma-glutamyl-gamma aminobutyric acid + 2 H+ + NADPH  (cytosol)
   Genes: A15Y_RS15050 or (WP_000799956.1 or A15Y_RS04380)

35. Gamma-glutamyl-gamma aminobutyric acid dehydrogenase, NAD, EC 1.2.1.-
   gamma-glutamyl-gamma-butyraldehyde + H2O + NAD+ ⇌ gamma-glutamyl-gamma aminobutyric acid + 2 H+ + NADH  (cytosol)
   Genes: A15Y_RS15050 or (WP_000799956.1 or A15Y_RS04380)

36. methylthioadenosine nucleosidase, EC 3.2.2.16
   5-Methylthioadenosine + H2O → 5-Methylthio-D-ribose + Adenine  (cytosol)
   Genes: A15Y_RS20925 and A15Y_RS20925

37. L-ProlineNADP+ 5-oxidoreductase, EC 1.5.1.2
   NADP+ + L-proline ⇌ 1-Pyrroline-5-carboxylate + 2 H+ + NADPH  (cytosol)
   Genes: WP_001295331.1 or A15Y_RS19415

38. L-ProlineNAD+ 5-Oxidoreductase, EC 1.5.1.2, 1.5.99.8
   NAD+ + L-proline → 1-Pyrroline-5-carboxylate + 2 H+ + NADH  (cytosol)
   Genes: A15Y_RS19415 or WP_001295331.1

39. Proline Dehydrogenase, EC 1.5.-.-, 1.5.99.8
   FAD + L-proline → 1-Pyrroline-5-carboxylate + FADH2 + H+  (cytosol)
   Genes: A15Y_RS16490

40. Proline dehydrogenase (trans-4-Hydroxy-L-proline), EC 1.5.99.8
   trans-4-hydroxy-L-proline + FAD ⇌ L-1-Pyrroline-3-hydroxy-5-carboxylate + FADH2 + H+  (cytosol)
   Genes: A15Y_RS16490

41. Glutathionylspermidine amidase, EC 3.5.1.78
   Glutathionylspermidine + H2O → Reduced glutathione + Spermidine  (cytosol)
   Genes: A15Y_RS06520

42. Glutathionylspermidine synthetase, EC 6.3.1.8
   ATP + Reduced glutathione + Spermidine → ADP + Glutathionylspermidine + H+ + phosphate  (cytosol)
   Genes: A15Y_RS06520

43. Spermidine acetyltransferase, EC 2.3.1.57
   Acetyl-CoA + Spermidine → N(1)-acetylspermidinium(2+) + CoA + H+  (cytosol)
   Genes: WP_001138581.1 or A15Y_RS13560

44. Spermidine acetyltransferase (N8), EC 2.3.1.57, 2.6.1.29
   Acetyl-CoA + Spermidine → CoA + H+ + N(8)-acetylspermidinium(2+)  (cytosol)
   Genes: WP_001138581.1 or A15Y_RS13560

Genes: A15Y_RS19285, A15Y_RS19620, WP_001469838.1, A15Y_RS01610, WP_001295507.1, A15Y_RS06850, WP_000087280.1, WP_000098614.1, A15Y_RS09105, A15Y_RS14015, WP_001286597.1, 1181758.3.4338_7.peg, A15Y_RS21120, WP_000105566.1, A15Y_RS06840, WP_001543582.1, A15Y_RS17970, A15Y_RS17965, A15Y_RS20500, A15Y_RS17425, A15Y_RS01670, A15Y_RS09110, A15Y_RS21650, A15Y_RS00815, A15Y_RS06835, WP_001300904.1, WP_001544281.1, A15Y_RS02365, A15Y_RS09580, WP_000989419.1, A15Y_RS12750, A15Y_RS19675, WP_000855388.1, A15Y_RS18790, WP_000661619.1, A15Y_RS15170, WP_001176295.1, A15Y_RS12235, WP_000462687.1, A15Y_RS16915, A15Y_RS20390, A15Y_RS15050, WP_000799956.1, A15Y_RS04380, 1181758.3.380.peg, A15Y_RS06520, WP_000096011.1, A15Y_RS20925, 1181758.3.4337.peg, WP_001295331.1, A15Y_RS19415, A15Y_RS16490, WP_001295694.1, A15Y_RS01700, WP_001301395.1, A15Y_RS06130, A15Y_RS12760, WP_000995016.1, A15Y_RS12765, WP_000368506.1, A15Y_RS12755, A15Y_RS12745, WP_001138581.1, A15Y_RS13560

Subsystem: Arginine and proline metabolism